# Biosynthesis of secondary metabolites - Corynebacterium hindlerae (part 2 of 2)
KEGG pathway chin01110
Organism: Corynebacterium hindlerae (Prokaryotes > Bacteria > Actinomycetota > Corynebacterium)
The steps and any description are KEGG's general ones. This genome's genes are matched to them by orthology.

[Further reactions]
Acetyl-CoA <=> Malonyl-CoA. ATP + Acetyl-CoA + HCO3- <=> ADP + Orthophosphate + Malonyl-CoA (R00742, EC 6.4.1.2). Catalysed by acetyl-CoA/propionyl-CoA/long-chain acyl-CoA carboxylase, biotin carboxylase, biotin carboxyl carrier protein: J5O04_04275.
Acetate <=> Acetyl-CoA. ATP + Acetate + CoA <=> AMP + Diphosphate + Acetyl-CoA (R00235, EC 6.2.1.1). Catalysed by acetyl-CoA synthetase: J5O04_00290.
Acetaldehyde <=> Acetate. Acetaldehyde + NADP+ + H2O <=> Acetate + NADPH + H+ (R00711, EC 1.2.1.-). Catalysed by aldehyde dehydrogenase: J5O04_00100.
Malonyl-CoA <=> Dodecanoyl-[acyl-carrier protein]. Malonyl-CoA + Acetyl-CoA <=> Dodecanoyl-[acyl-carrier protein] (R11671). Catalysed by 3-oxoacyl-[acyl-carrier protein] reductase: J5O04_10475.
Pyruvate <=> Phosphoenolpyruvate. ATP + Pyruvate <=> ADP + Phosphoenolpyruvate (R00200, EC 2.7.1.40). Catalysed by pyruvate kinase: pyk (J5O04_06485).
Pyruvate <=> Acetyl-CoA. Pyruvate + CoA + NAD+ <=> Acetyl-CoA + CO2 + NADH + H+ (R00209, EC 1.2.1.104). Catalysed by pyruvate dehydrogenase E1 component: aceE (J5O04_10165); dihydrolipoyl dehydrogenase: lpdA; pyruvate dehydrogenase E2 component (dihydrolipoyllysine-residue acetyltransferase): sucB (J5O04_09960).
Oxaloacetate <=> Phosphoenolpyruvate. GTP + Oxaloacetate <=> GDP + Phosphoenolpyruvate + CO2 (R00431, EC 4.1.1.32). Catalysed by phosphoenolpyruvate carboxykinase (GTP): J5O04_00410.
Oxaloacetate <=> Phosphoenolpyruvate. ITP + Oxaloacetate <=> IDP + Phosphoenolpyruvate + CO2 (R00726, EC 4.1.1.32). Catalysed by phosphoenolpyruvate carboxykinase (GTP): J5O04_00410.
L-Tyrosine <=> 3-(4-Hydroxyphenyl)pyruvate. L-Tyrosine + 2-Oxoglutarate <=> 3-(4-Hydroxyphenyl)pyruvate + L-Glutamate (R00734, EC 2.6.1.9). Catalysed by histidinol-phosphate aminotransferase: hisC, J5O04_06425, J5O04_10130.
Isopentenyl diphosphate + Geranyl diphosphate <=> 2-cis,6-trans-Farnesyl diphosphate. Geranyl diphosphate + Isopentenyl diphosphate <=> 2-cis,6-trans-Farnesyl diphosphate + Diphosphate (R08528, EC 2.5.1.68). Catalysed by short-chain Z-isoprenyl diphosphate synthase: J5O04_05875.
Dimethylallyl diphosphate <=> tRNA containing 6-isopentenyladenosine. Dimethylallyl diphosphate + tRNA adenine <=> Diphosphate + tRNA containing 6-isopentenyladenosine (R01122, EC 2.5.1.75). Catalysed by tRNA dimethylallyltransferase: miaA (J5O04_07185).
Dimethylallyl diphosphate <=> 1-Hydroxy-2-methyl-2-butenyl 4-diphosphate. Dimethylallyl diphosphate + 2 Oxidized ferredoxin + H2O <=> 1-Hydroxy-2-methyl-2-butenyl 4-diphosphate + 2 Reduced ferredoxin + 2 H+ (R08210, EC 1.17.7.4). Catalysed by 4-hydroxy-3-methylbut-2-en-1-yl diphosphate reductase: J5O04_05985.
(2S,3S)-2,3-Dihydro-2,3-dihydroxybenzoate <=> 2,3-Dihydroxybenzoate. (2S,3S)-2,3-Dihydro-2,3-dihydroxybenzoate + NAD+ <=> 2,3-Dihydroxybenzoate + NADH + H+ (R01505, EC 1.3.1.28). Catalysed by 2,3-dihydro-2,3-dihydroxybenzoate dehydrogenase: J5O04_01000.
2,3-Dihydroxybenzoate <=> Enterochelin. 6 ATP + 3 2,3-Dihydroxybenzoate + 3 L-Serine <=> Enterochelin + 6 AMP + 6 Diphosphate (R07644, EC 6.3.2.14). Catalysed by enterobactin synthetase component D / holo-[acyl-carrier protein] synthase: J5O04_07020; 2,3-dihydroxybenzoate---[aryl-carrier protein] ligase: J5O04_01015.
L-Valine <=> 3-Methyl-2-oxobutanoic acid. L-Valine + Pyruvate <=> 3-Methyl-2-oxobutanoic acid + L-Alanine (R01215, EC 2.6.1.66). Catalysed by alanine-synthesizing transaminase: J5O04_00210.
2-Oxoglutarate <=> Succinyl-CoA. 2-Oxoglutarate + CoA + NAD+ <=> Succinyl-CoA + CO2 + NADH + H+ (R08549, EC 1.2.1.105). Catalysed by dihydrolipoyl dehydrogenase: lpdA; multifunctional 2-oxoglutarate metabolism enzyme: J5O04_09675.
L-Glutamate <=> L-Glutamyl 5-phosphate. ATP + L-Glutamate <=> ADP + L-Glutamyl 5-phosphate (R00239, EC 2.7.2.11). Catalysed by glutamate 5-kinase: J5O04_11060.
L-Glutamate <=> N-Acetyl-L-glutamate. Acetyl-CoA + L-Glutamate <=> CoA + N-Acetyl-L-glutamate (R00259, EC 2.3.1.1). Catalysed by glutamate N-acetyltransferase / amino-acid N-acetyltransferase: argJ (J5O04_08705); N-acetylglutamate synthase: J5O04_12360.
N-Acetyl-L-glutamate <=> N-Acetyl-L-glutamate 5-phosphate. ATP + N-Acetyl-L-glutamate <=> ADP + N-Acetyl-L-glutamate 5-phosphate (R02649, EC 2.7.2.8). Catalysed by acetylglutamate kinase: argB (J5O04_08700).
Uroporphyrinogen I <=> Coproporphyrinogen I. Uroporphyrinogen I <=> Coproporphyrinogen I + 4 CO2 (R04972, EC 4.1.1.37). Catalysed by uroporphyrinogen decarboxylase: hemE.
Coproporphyrinogen III <=> Coproporphyrin III. Coproporphyrinogen III + 3 Oxygen <=> Coproporphyrin III + 3 Hydrogen peroxide (R04178, EC 1.3.3.15). Catalysed by protoporphyrinogen/coproporphyrinogen III oxidase: J5O04_03170.
Protoporphyrin <=> Magnesium protoporphyrin. ATP + Protoporphyrin + Magnesium cation + H2O <=> ADP + Orthophosphate + Magnesium protoporphyrin + 2 H+ (R03877, EC 6.6.1.1). Catalysed by magnesium chelatase subunit I: J5O04_01820, J5O04_06870.
Heme <=> Heme O. Heme + H2O + trans,trans-Farnesyl diphosphate <=> Heme O + Diphosphate (R07411, EC 2.5.1.141). Catalysed by heme o synthase: J5O04_07890.
Heme O <=> Heme A. Heme O + H2O + 2 Acceptor <=> Heme A + 2 Reduced acceptor (R07412, EC 1.17.99.9). Catalysed by heme a synthase: J5O04_07900.
Heme <=> Biliverdin. Heme + 6 Reduced ferredoxin + 3 Oxygen + 6 H+ <=> Biliverdin + Fe2+ + CO + 6 Oxidized ferredoxin + 3 H2O (R11579, EC 1.14.15.20). Catalysed by heme oxygenase (biliverdin-producing, ferredoxin): J5O04_12095.
3-Phospho-D-glycerate <=> 3-Phospho-D-glyceroyl phosphate. ATP + 3-Phospho-D-glycerate <=> ADP + 3-Phospho-D-glyceroyl phosphate (R01512, EC 2.7.2.3). Catalysed by phosphoglycerate kinase: J5O04_07850.
3-Phospho-D-glycerate <=> 3-Phosphonooxypyruvate. 3-Phospho-D-glycerate + NAD+ <=> 3-Phosphonooxypyruvate + NADH + H+ (R01513, EC 1.1.1.95). Catalysed by D-3-phosphoglycerate dehydrogenase / 2-oxoglutarate reductase: J5O04_09080.
L-Serine <=> Pyruvate. L-Serine <=> Pyruvate + Ammonia (R00220, EC 4.3.1.17, 4.3.1.19). Catalysed by L-serine dehydratase: J5O04_07580; threonine dehydratase: ilvA (J5O04_06330).
L-Serine <=> O-Phospho-L-serine. O-Phospho-L-serine + H2O <=> L-Serine + Orthophosphate (R00582, EC 3.1.3.3). Catalysed by phosphoserine phosphatase: serB (J5O04_11580).
O-Phospho-L-serine <=> 3-Phosphonooxypyruvate. O-Phospho-L-serine + 2-Oxoglutarate <=> 3-Phosphonooxypyruvate + L-Glutamate (R04173, EC 2.6.1.52). Catalysed by phosphoserine aminotransferase: serC (J5O04_05095).
L-Homocysteine <=> L-Methionine. 5-Methyltetrahydrofolate + L-Homocysteine <=> Tetrahydrofolate + L-Methionine (R00946, EC 2.1.1.13). Catalysed by 5-methyltetrahydrofolate--homocysteine methyltransferase: metH (J5O04_08150).
2-(2'-Methylthio)ethylmalic acid <=> 3-(2'-Methylthio)ethylmalic acid (R08620, EC 4.2.1.170). Catalysed by 3-isopropylmalate/(R)-2-methylmalate dehydratase large subunit: leuC.
2-Oxo-5-methylthiopentanoic acid <=> Homomethionine. 2-Oxo-5-methylthiopentanoic acid + L-Amino acid <=> Homomethionine + 2-Oxo acid (R08622, EC 2.6.1.-). Catalysed by branched-chain amino acid aminotransferase: J5O04_09945.
L-Homocysteine <=> L-Methionine. 5-Methyltetrahydropteroyltri-L-glutamate + L-Homocysteine <=> Tetrahydropteroyltri-L-glutamate + L-Methionine (R04405, EC 2.1.1.14). Catalysed by 5-methyltetrahydropteroyltriglutamate--homocysteine methyltransferase: metE (J5O04_08090).
D-Glycerate <=> 2-Phospho-D-glycerate. D-Glycerate + ATP <=> 2-Phospho-D-glycerate + ADP (R08572, EC 2.7.1.165). Catalysed by glycerate 2-kinase: J5O04_06515.
2-Phospho-D-glycerate <=> Phosphoenolpyruvate. 2-Phospho-D-glycerate <=> Phosphoenolpyruvate + H2O (R00658, EC 4.2.1.11). Catalysed by enolase 1/2/3: eno (J5O04_05810).
2-Phospho-D-glycerate <=> 3-Phospho-D-glycerate (R01518, EC 5.4.2.11). Catalysed by 2,3-bisphosphoglycerate-dependent phosphoglycerate mutase: J5O04_03070.
Ammonia <=> L-Glutamine. L-Glutamine + H2O <=> L-Glutamate + Ammonia (R00256, EC 6.3.5.5). Catalysed by carbamoyl-phosphate synthase large subunit: carB; carbamoyl-phosphate synthase small subunit: carA.
L-Proline <=> (S)-1-Pyrroline-5-carboxylate. L-Proline + NAD+ <=> (S)-1-Pyrroline-5-carboxylate + NADH + H+ (R01248, EC 1.5.1.2). Catalysed by pyrroline-5-carboxylate reductase: proC (J5O04_03100).
L-Proline <=> (S)-1-Pyrroline-5-carboxylate. L-Proline + NADP+ <=> (S)-1-Pyrroline-5-carboxylate + NADPH + H+ (R01251, EC 1.5.1.2). Catalysed by pyrroline-5-carboxylate reductase: proC.
L-Proline <=> (S)-1-Pyrroline-5-carboxylate. L-Proline + Quinone <=> (S)-1-Pyrroline-5-carboxylate + Hydroquinone (R01253, EC 1.5.5.2). Catalysed by RHH-type transcriptional regulator, proline utilization regulon repressor / proline dehydrogenase / delta 1-pyrroline-5-carboxylate dehydrogenase: J5O04_03780.
ATP + Glycerol <=> ADP + sn-Glycerol 3-phosphate (R00847, EC 2.7.1.30). Catalysed by glycerol kinase: glpK (J5O04_04265).
Links sn-Glycerol 3-phosphate and Glycerol. sn-Glycerol 3-phosphate + H2O <=> Glycerol + Orthophosphate (R00841, EC 3.1.3.21). Catalysed by glycerol-1-phosphatase: J5O04_08625.
Phosphatidate <=> CDP-diacylglycerol. CTP + Phosphatidate <=> Diphosphate + CDP-diacylglycerol (R01799, EC 2.7.7.41). Catalysed by phosphatidate cytidylyltransferase: J5O04_06790.
Phosphatidate <=> 1-Acyl-sn-glycerol 3-phosphate. Phosphatidate + CoA <=> 1-Acyl-sn-glycerol 3-phosphate + Acyl-CoA (R02241, EC 2.3.1.51). Catalysed by 1-acyl-sn-glycerol-3-phosphate acyltransferase: J5O04_09860.
Links Triacylglycerol and 1,2-Diacyl-sn-glycerol. Triacylglycerol + CoA <=> 1,2-Diacyl-sn-glycerol + Acyl-CoA (R02251, EC 2.3.1.20). Catalysed by diacylglycerol O-acyltransferase / trehalose O-mycolyltransferase / mycolyltransferase Ag85: J5O04_00480.
ADP <=> ATP. ATP + NDP <=> ADP + Nucleoside triphosphate (R00331, EC 2.7.4.6). Catalysed by nucleoside-diphosphate kinase: ndk (J5O04_11095).
L-Glutamate 5-semialdehyde <=> L-Glutamyl 5-phosphate. L-Glutamate 5-semialdehyde + Orthophosphate + NADP+ <=> L-Glutamyl 5-phosphate + NADPH + H+ (R03313, EC 1.2.1.41). Catalysed by glutamate-5-semialdehyde dehydrogenase: J5O04_11050.
N-Acetyl-L-glutamate 5-semialdehyde <=> N-Acetyl-L-glutamate 5-phosphate. N-Acetyl-L-glutamate 5-semialdehyde + Orthophosphate + NADP+ <=> N-Acetyl-L-glutamate 5-phosphate + NADPH + H+ (R03443, EC 1.2.1.38). Catalysed by N-acetyl-gamma-glutamyl-phosphate reductase: J5O04_08710.
sn-Glycerol 3-phosphate <=> Glycerone phosphate. sn-Glycerol 3-phosphate + NAD+ <=> Glycerone phosphate + NADH + H+ (R00842, EC 1.1.1.94). Catalysed by glycerol-3-phosphate dehydrogenase (NAD(P)+): J5O04_08960.
sn-Glycerol 3-phosphate <=> Glycerone phosphate. sn-Glycerol 3-phosphate + NADP+ <=> Glycerone phosphate + NADPH + H+ (R00844, EC 1.1.1.94). Catalysed by glycerol-3-phosphate dehydrogenase (NAD(P)+): J5O04_08960.
D-Ribulose 5-phosphate <=> D-Xylulose 5-phosphate (R01529, EC 5.1.3.1). Catalysed by ribulose-phosphate 3-epimerase: rpe (J5O04_07795).
2-Polyprenyl-6-methoxy-1,4-benzoquinone <=> 2-Polyprenyl-3-methyl-6-methoxy-1,4-benzoquinone. 2-Polyprenyl-6-methoxy-1,4-benzoquinone + S-Adenosyl-L-methionine <=> 2-Polyprenyl-3-methyl-6-methoxy-1,4-benzoquinone + S-Adenosyl-L-homocysteine (R08774). Catalysed by demethylmenaquinone methyltransferase / 2-methoxy-6-polyprenyl-1,4-benzoquinol methylase: J5O04_03310.
D-Fructose 6-phosphate <=> D-Fructose 1,6-bisphosphate. ATP + D-Fructose 6-phosphate <=> ADP + D-Fructose 1,6-bisphosphate (R00756, EC 2.7.1.11). Catalysed by ATP-dependent phosphofructokinase / diphosphate-dependent phosphofructokinase: J5O04_09160.
D-Fructose 1,6-bisphosphate <=> Glycerone phosphate + D-Glyceraldehyde 3-phosphate (R01068, EC 4.1.2.13). Catalysed by fructose-bisphosphate aldolase, class II: fbaA (J5O04_00010).
D-Glyceraldehyde 3-phosphate <=> Glycerone phosphate (R01015, EC 5.3.1.1). Catalysed by triosephosphate isomerase (TIM): J5O04_07855.
D-Glyceraldehyde 3-phosphate <=> 3-Phospho-D-glyceroyl phosphate. D-Glyceraldehyde 3-phosphate + Orthophosphate + NAD+ <=> 3-Phospho-D-glyceroyl phosphate + NADH + H+ (R01061, EC 1.2.1.12). Catalysed by glyceraldehyde 3-phosphate dehydrogenase (phosphorylating): J5O04_05625, gap (J5O04_07845).
D-Glyceraldehyde 3-phosphate + D-Fructose 6-phosphate <=> D-Erythrose 4-phosphate + D-Xylulose 5-phosphate. D-Fructose 6-phosphate + D-Glyceraldehyde 3-phosphate <=> D-Erythrose 4-phosphate + D-Xylulose 5-phosphate (R01067, EC 2.2.1.1). Catalysed by transketolase: J5O04_07885.
D-Glyceraldehyde 3-phosphate + Sedoheptulose 7-phosphate <=> D-Xylulose 5-phosphate + D-Ribose 5-phosphate. Sedoheptulose 7-phosphate + D-Glyceraldehyde 3-phosphate <=> D-Ribose 5-phosphate + D-Xylulose 5-phosphate (R01641, EC 2.2.1.1). Catalysed by transketolase: J5O04_07885.
D-Ribose 5-phosphate <=> 5-Phospho-alpha-D-ribose 1-diphosphate. ATP + D-Ribose 5-phosphate <=> AMP + 5-Phospho-alpha-D-ribose 1-diphosphate (R01049, EC 2.7.6.1). Catalysed by ribose-phosphate pyrophosphokinase: J5O04_05750.
D-Ribose 5-phosphate <=> D-Ribulose 5-phosphate (R01056, EC 5.3.1.6). Catalysed by ribose 5-phosphate isomerase B: J5O04_11210.
D-Glyceraldehyde 3-phosphate + Sedoheptulose 7-phosphate <=> D-Erythrose 4-phosphate + D-Fructose 6-phosphate. Sedoheptulose 7-phosphate + D-Glyceraldehyde 3-phosphate <=> D-Erythrose 4-phosphate + D-Fructose 6-phosphate (R08575, EC 2.2.1.2). Catalysed by transaldolase: tal (J5O04_07880).
D-Fructose 6-phosphate <=> D-Fructose 1,6-bisphosphate. D-Fructose 1,6-bisphosphate + H2O <=> D-Fructose 6-phosphate + Orthophosphate (R00762, EC 3.1.3.11). Catalysed by fructose-1,6-bisphosphatase II: glpX (J5O04_05965).
D-Fructose 6-phosphate <=> D-Fructose 1,6-bisphosphate. Diphosphate + D-Fructose 6-phosphate <=> Orthophosphate + D-Fructose 1,6-bisphosphate (R00764, EC 2.7.1.90). Catalysed by ATP-dependent phosphofructokinase / diphosphate-dependent phosphofructokinase: J5O04_09160.
2-Oxoadipate <=> Glutaryl-CoA. 2-Oxoadipate + CoA + NAD+ <=> Glutaryl-CoA + CO2 + NADH + H+ (R01933, EC 1.2.1.-). Catalysed by dihydrolipoyl dehydrogenase: lpdA.
Glutaryl-CoA <=> Crotonoyl-CoA. Glutaryl-CoA + Electron-transferring flavoprotein <=> Crotonoyl-CoA + Reduced electron-transferring flavoprotein + CO2 (R02488, EC 1.3.8.6). Catalysed by glutaryl-CoA dehydrogenase: J5O04_00190, J5O04_00280.
Indole <=> L-Tryptophan. L-Serine + Indole <=> L-Tryptophan + H2O (R00674, EC 4.2.1.20). Catalysed by tryptophan synthase alpha chain: trpA; tryptophan synthase beta chain: trpB.
meso-2,6-Diaminoheptanedioate <=> L-2-Amino-6-oxoheptanedioate. meso-2,6-Diaminoheptanedioate + NADP+ + H2O <=> L-2-Amino-6-oxoheptanedioate + Ammonia + NADPH + H+ (R02755, EC 1.4.1.16). Catalysed by diaminopimelate dehydrogenase: J5O04_11965.
Propanoyl-CoA <=> (S)-Methylmalonyl-CoA. ATP + Propanoyl-CoA + HCO3- <=> ADP + Orthophosphate + (S)-Methylmalonyl-CoA (R01859, EC 6.4.1.3). Catalysed by acetyl-CoA/propionyl-CoA/long-chain acyl-CoA carboxylase, biotin carboxylase, biotin carboxyl carrier protein: J5O04_04275; propionyl-CoA/long-chain acyl-CoA carboxylase carboxyl transferase subunit: J5O04_04325, J5O04_04340; acyl-CoA carboxylase epsilon subunit: J5O04_04320.
Prephenate <=> 3-(4-Hydroxyphenyl)pyruvate. Prephenate + NAD+ <=> 3-(4-Hydroxyphenyl)pyruvate + CO2 + NADH + H+ (R01728, EC 1.3.1.12). Catalysed by prephenate dehydrogenase: J5O04_02445.
Isocitrate <=> Oxalosuccinate. Isocitrate + NADP+ <=> Oxalosuccinate + NADPH + H+ (R01899, EC 1.1.1.42). Catalysed by isocitrate dehydrogenase: J5O04_04115.
Oxalosuccinate <=> 2-Oxoglutarate. Oxalosuccinate <=> 2-Oxoglutarate + CO2 (R00268, EC 1.1.1.42). Catalysed by isocitrate dehydrogenase: J5O04_04115.
(S)-Malate <=> Oxaloacetate. (S)-Malate + Quinone <=> Oxaloacetate + Hydroquinone (R00361, EC 1.1.5.4). Catalysed by malate dehydrogenase (quinone): mqo (J5O04_06865).
(S)-Malate <=> Fumarate. (S)-Malate <=> Fumarate + H2O (R01082, EC 4.2.1.2). Catalysed by fumarate hydratase, class II: J5O04_05960.
D-Glucose 1-phosphate <=> alpha-D-Glucose 6-phosphate (R00959, EC 5.4.2.2). Catalysed by phosphoglucomutase: J5O04_11660.
alpha-D-Glucose 6-phosphate <=> beta-D-Glucose 6-phosphate (R02739, EC 5.3.1.9). Catalysed by glucose-6-phosphate isomerase: pgi (J5O04_05270).
beta-D-Glucose 6-phosphate <=> D-Glucono-1,5-lactone 6-phosphate. beta-D-Glucose 6-phosphate + NADP+ <=> D-Glucono-1,5-lactone 6-phosphate + NADPH + H+ (R02736, EC 1.1.1.363, 1.1.1.49). Catalysed by glucose-6-phosphate 1-dehydrogenase: J5O04_07875.
D-Glucono-1,5-lactone 6-phosphate <=> 6-Phospho-D-gluconate. D-Glucono-1,5-lactone 6-phosphate + H2O <=> 6-Phospho-D-gluconate (R02035, EC 3.1.1.31). Catalysed by 6-phosphogluconolactonase: pgl (J5O04_07865).
6-Phospho-D-gluconate <=> D-Ribulose 5-phosphate. 6-Phospho-D-gluconate + NADP+ <=> D-Ribulose 5-phosphate + CO2 + NADPH + H+ (R01528, EC 1.1.1.44). Catalysed by 6-phosphogluconate dehydrogenase: gndA (J5O04_08445).
6-Phospho-D-gluconate <=> D-Ribulose 5-phosphate. 6-Phospho-D-gluconate + NAD+ <=> D-Ribulose 5-phosphate + CO2 + NADH + H+ (R10221, EC 1.1.1.343). Catalysed by 6-phosphogluconate dehydrogenase: gndA.
beta-D-Glucose 6-phosphate <=> D-Glucono-1,5-lactone 6-phosphate. beta-D-Glucose 6-phosphate + NAD+ <=> D-Glucono-1,5-lactone 6-phosphate + NADH + H+ (R10907, EC 1.1.1.363). Catalysed by glucose-6-phosphate 1-dehydrogenase: J5O04_07875.
alpha-D-Glucose 6-phosphate <=> beta-D-Fructose 6-phosphate (R02740, EC 5.3.1.9). Catalysed by glucose-6-phosphate isomerase: pgi.
alpha-D-Glucose 6-phosphate <=> D-Fructose 6-phosphate (R13199, EC 5.3.1.9). Catalysed by glucose-6-phosphate isomerase: pgi.
D-Glucose 1-phosphate <=> D-Glucose 6-phosphate (R08639, EC 5.4.2.2). Catalysed by phosphoglucomutase: J5O04_11660.
D-Glucose 6-phosphate <=> D-Glucose. ATP + D-Glucose <=> ADP + D-Glucose 6-phosphate (R00299, EC 2.7.1.2). Catalysed by glucokinase: J5O04_09865, J5O04_11435.
D-Gluconic acid <=> 6-Phospho-D-gluconate. ATP + D-Gluconic acid <=> ADP + 6-Phospho-D-gluconate (R01737, EC 2.7.1.12). Catalysed by gluconokinase: J5O04_11685.
D-Glucose 6-phosphate <=> D-Fructose 6-phosphate (R00771, EC 5.3.1.9). Catalysed by glucose-6-phosphate isomerase: pgi.
D-Glucose 6-phosphate <=> 1D-myo-Inositol 3-phosphate (R07324, EC 5.5.1.4). Catalysed by myo-inositol-1-phosphate synthase: J5O04_02155.
1D-myo-Inositol 3-phosphate <=> myo-Inositol. 1D-myo-Inositol 3-phosphate + H2O <=> myo-Inositol + Orthophosphate (R01187, EC 3.1.3.25). Catalysed by myo-inositol-1(or 4)-monophosphatase: J5O04_06455, J5O04_07345.
Starch <=> D-Glucose 1-phosphate. Starch + Orthophosphate <=> Amylose + D-Glucose 1-phosphate (R02111, EC 2.4.1.1). Catalysed by glycogen phosphorylase: glgP (J5O04_06490); 4-alpha-glucanotransferase: malQ (J5O04_10325).
Starch <=> Maltose + Dextrin. Starch <=> Dextrin + Maltose (R02112, EC 3.2.1.1). Catalysed by maltose alpha-D-glucosyltransferase / alpha-amylase: treS (J5O04_10345).
Maltodextrin <=> Maltose. Maltodextrin + H2O <=> Maltose (R11262, EC 3.2.1.1). Catalysed by maltose alpha-D-glucosyltransferase / alpha-amylase: treS.
L-Homoserine <=> O-Succinyl-L-homoserine. Succinyl-CoA + L-Homoserine <=> CoA + O-Succinyl-L-homoserine (R01777, EC 2.3.1.46). Catalysed by homoserine O-acetyltransferase/O-succinyltransferase: J5O04_04065.
Succinate <=> Succinyl-CoA. ATP + Succinate + CoA <=> ADP + Orthophosphate + Succinyl-CoA (R00405, EC 6.2.1.5). Catalysed by succinyl-CoA synthetase alpha subunit: sucD (J5O04_04825); succinyl-CoA synthetase beta subunit: sucC (J5O04_04820).
Succinate <=> Fumarate. Quinone + Succinate <=> Hydroquinone + Fumarate (R02164, EC 1.3.5.1). Catalysed by succinate dehydrogenase flavoprotein subunit: J5O04_02970; succinate dehydrogenase iron-sulfur subunit: J5O04_02975; succinate dehydrogenase cytochrome b subunit: J5O04_02965.
Succinate <=> Succinyl-CoA. Succinyl-CoA + Acetate <=> Acetyl-CoA + Succinate (R10343, EC 2.8.3.18). Catalysed by succinyl-CoA:acetate CoA-transferase: J5O04_11780.
L-Threonine <=> 2-Oxobutanoate. L-Threonine <=> 2-Oxobutanoate + Ammonia (R00996, EC 4.3.1.19). Catalysed by threonine dehydratase: ilvA.
Fe-coproporphyrin III <=> Coproporphyrin III. Fe-coproporphyrin III + 2 H+ <=> Coproporphyrin III + Fe2+ (R11329, EC 4.99.1.9). Catalysed by protoporphyrin/coproporphyrin ferrochelatase: J5O04_08015.
Aminofructose 6-phosphate <=> Iminoerythrose 4-phosphate. Aminofructose 6-phosphate + D-Ribose 5-phosphate <=> Iminoerythrose 4-phosphate + Sedoheptulose 7-phosphate (R06590, EC 2.2.1.1). Catalysed by transketolase: J5O04_07885.
AMP <=> ADP. ATP + AMP <=> 2 ADP (R00127, EC 2.7.4.3). Catalysed by adenylate kinase: J5O04_03675.
IMP <=> 1-(5'-Phosphoribosyl)-5-formamido-4-imidazolecarboxamide. IMP + H2O <=> 1-(5'-Phosphoribosyl)-5-formamido-4-imidazolecarboxamide (R01127, EC 3.5.4.10). Catalysed by phosphoribosylaminoimidazolecarboxamide formyltransferase / IMP cyclohydrolase: purH (J5O04_05300).
IMP <=> Xanthosine 5'-phosphate. IMP + NAD+ + H2O <=> Xanthosine 5'-phosphate + NADH + H+ (R01130, EC 1.1.1.205). Catalysed by IMP dehydrogenase: guaB (J5O04_03905), J5O04_03910.
Xanthosine 5'-phosphate <=> Xanthine. Xanthosine 5'-phosphate + Diphosphate <=> Xanthine + 5-Phospho-alpha-D-ribose 1-diphosphate (R02142, EC 2.4.2.8). Catalysed by hypoxanthine phosphoribosyltransferase: hpt (J5O04_12220).
Xanthosine <=> Xanthine. Xanthosine + Orthophosphate <=> Xanthine + alpha-D-Ribose 1-phosphate (R02297, EC 2.4.2.1). Catalysed by purine-nucleoside phosphorylase: deoD (J5O04_03535).
L-Asparagine <=> L-Aspartate. L-Asparagine + H2O <=> L-Aspartate + Ammonia (R00485, EC 3.5.1.1). Catalysed by L-asparaginase: J5O04_06275, J5O04_06705.
L-Asparagine <=> L-Aspartate. ATP + L-Aspartate + L-Glutamine + H2O <=> AMP + Diphosphate + L-Asparagine + L-Glutamate (R00578, EC 6.3.5.4). Catalysed by asparagine synthase (glutamine-hydrolysing): asnB (J5O04_09915).
(S)-Lactate <=> Pyruvate. (S)-Lactate + NAD+ <=> Pyruvate + NADH + H+ (R00703, EC 1.1.1.27). Catalysed by L-lactate dehydrogenase: J5O04_01360, J5O04_04295.
Ethanol <=> Acetaldehyde. Ethanol + NAD+ <=> Acetaldehyde + NADH + H+ (R00754, EC 1.1.1.1). Catalysed by alcohol dehydrogenase, propanol-preferring: adhP (J5O04_00095).
5-Phosphoribosylamine <=> 5-Phospho-alpha-D-ribose 1-diphosphate. 5-Phosphoribosylamine + Diphosphate + L-Glutamate <=> L-Glutamine + 5-Phospho-alpha-D-ribose 1-diphosphate + H2O (R01072, EC 2.4.2.14). Catalysed by amidophosphoribosyltransferase: J5O04_11870.
L-Leucine <=> 4-Methyl-2-oxopentanoate. L-Leucine + 2-Oxoglutarate <=> 4-Methyl-2-oxopentanoate + L-Glutamate (R01090, EC 2.6.1.42). Catalysed by branched-chain amino acid aminotransferase: J5O04_09945.
beta-D-Glucose <=> beta-D-Glucose 6-phosphate. ATP + beta-D-Glucose <=> ADP + beta-D-Glucose 6-phosphate (R01600, EC 2.7.1.2). Catalysed by glucokinase: J5O04_09865, J5O04_11435.
beta-D-Glucose <=> beta-D-Glucose 6-phosphate. Polyphosphate + beta-D-Glucose <=> Polyphosphate + beta-D-Glucose 6-phosphate (R02187, EC 2.7.1.63). Catalysed by polyphosphate glucokinase: J5O04_07340.
Apo-[acyl-carrier protein] <=> Acyl-carrier protein. CoA + Apo-[acyl-carrier protein] <=> Adenosine 3',5'-bisphosphate + Acyl-carrier protein (R01625, EC 2.7.8.7). Catalysed by holo-[acyl-carrier protein] synthase: J5O04_11385; enterobactin synthetase component D / holo-[acyl-carrier protein] synthase: J5O04_07020.
alpha-D-Glucose <=> alpha-D-Glucose 6-phosphate. ATP + alpha-D-Glucose <=> ADP + alpha-D-Glucose 6-phosphate (R01786, EC 2.7.1.2). Catalysed by glucokinase: J5O04_09865, J5O04_11435.
alpha-D-Glucose <=> alpha-D-Glucose 6-phosphate. Polyphosphate + alpha-D-Glucose <=> Polyphosphate + alpha-D-Glucose 6-phosphate (R02189, EC 2.7.1.63). Catalysed by polyphosphate glucokinase: J5O04_07340.
N-Acetylornithine <=> N-Acetyl-L-glutamate 5-semialdehyde. N-Acetylornithine + 2-Oxoglutarate <=> N-Acetyl-L-glutamate 5-semialdehyde + L-Glutamate (R02283, EC 2.6.1.11). Catalysed by acetylornithine/N-succinyldiaminopimelate aminotransferase: J5O04_08695.
(S)-3-Hydroxybutanoyl-CoA <=> Crotonoyl-CoA. (S)-3-Hydroxybutanoyl-CoA <=> Crotonoyl-CoA + H2O (R03026, EC 4.2.1.17). Catalysed by enoyl-CoA hydratase: J5O04_00355.
(S)-2-Methylbutanoyl-CoA <=> 2-Methylbut-2-enoyl-CoA. (S)-2-Methylbutanoyl-CoA + Acceptor <=> 2-Methylbut-2-enoyl-CoA + Reduced acceptor (R03172, EC 1.3.8.5). Catalysed by short-chain 2-methylacyl-CoA dehydrogenase: J5O04_05335.
5-Phosphoribosylamine <=> 5'-Phosphoribosylglycinamide. ATP + 5-Phosphoribosylamine + Glycine <=> ADP + Orthophosphate + 5'-Phosphoribosylglycinamide (R04144, EC 6.3.4.13). Catalysed by phosphoribosylamine---glycine ligase: purD (J5O04_11930).
5'-Phosphoribosylglycinamide <=> 5'-Phosphoribosyl-N-formylglycinamide. 10-Formyltetrahydrofolate + 5'-Phosphoribosylglycinamide <=> Tetrahydrofolate + 5'-Phosphoribosyl-N-formylglycinamide (R04325, EC 2.1.2.2). Catalysed by phosphoribosylglycinamide formyltransferase 1: J5O04_05295.
5'-Phosphoribosyl-N-formylglycinamide <=> 2-(Formamido)-N1-(5'-phosphoribosyl)acetamidine. ATP + 5'-Phosphoribosyl-N-formylglycinamide + L-Glutamine + H2O <=> ADP + Orthophosphate + 2-(Formamido)-N1-(5'-phosphoribosyl)acetamidine + L-Glutamate (R04463, EC 6.3.5.3). Catalysed by phosphoribosylformylglycinamidine synthase: J5O04_04960.
2-(Formamido)-N1-(5'-phosphoribosyl)acetamidine <=> Aminoimidazole ribotide. ATP + 2-(Formamido)-N1-(5'-phosphoribosyl)acetamidine <=> ADP + Orthophosphate + Aminoimidazole ribotide (R04208, EC 6.3.3.1). Catalysed by phosphoribosylformylglycinamidine cyclo-ligase: J5O04_11865.
Aminoimidazole ribotide <=> 5-Carboxyamino-1-(5-phospho-D-ribosyl)imidazole. ATP + Aminoimidazole ribotide + HCO3- <=> ADP + Orthophosphate + 5-Carboxyamino-1-(5-phospho-D-ribosyl)imidazole (R07404, EC 6.3.4.18). Catalysed by 5-(carboxyamino)imidazole ribonucleotide synthase: J5O04_04370.
5-Carboxyamino-1-(5-phospho-D-ribosyl)imidazole <=> 1-(5-Phospho-D-ribosyl)-5-amino-4-imidazolecarboxylate (R07405, EC 5.4.99.18). Catalysed by 5-(carboxyamino)imidazole ribonucleotide mutase: purE (J5O04_04375).
1-(5-Phospho-D-ribosyl)-5-amino-4-imidazolecarboxylate <=> 1-(5'-Phosphoribosyl)-5-amino-4-(N-succinocarboxamide)-imidazole. ATP + 1-(5-Phospho-D-ribosyl)-5-amino-4-imidazolecarboxylate + L-Aspartate <=> ADP + Orthophosphate + 1-(5'-Phosphoribosyl)-5-amino-4-(N-succinocarboxamide)-imidazole (R04591, EC 6.3.2.6). Catalysed by phosphoribosylaminoimidazole-succinocarboxamide synthase: J5O04_11910.
1-(5'-Phosphoribosyl)-5-amino-4-(N-succinocarboxamide)-imidazole <=> 1-(5'-Phosphoribosyl)-5-amino-4-imidazolecarboxamide. 1-(5'-Phosphoribosyl)-5-amino-4-(N-succinocarboxamide)-imidazole <=> Fumarate + 1-(5'-Phosphoribosyl)-5-amino-4-imidazolecarboxamide (R04559, EC 4.3.2.2). Catalysed by adenylosuccinate lyase: J5O04_11915.
1-(5'-Phosphoribosyl)-5-amino-4-imidazolecarboxamide <=> 1-(5'-Phosphoribosyl)-5-formamido-4-imidazolecarboxamide. 10-Formyltetrahydrofolate + 1-(5'-Phosphoribosyl)-5-amino-4-imidazolecarboxamide <=> Tetrahydrofolate + 1-(5'-Phosphoribosyl)-5-formamido-4-imidazolecarboxamide (R04560, EC 2.1.2.3). Catalysed by phosphoribosylaminoimidazolecarboxamide formyltransferase / IMP cyclohydrolase: purH.
5'-Phosphoribosylglycinamide <=> 5'-Phosphoribosyl-N-formylglycinamide. Formate + ATP + 5'-Phosphoribosylglycinamide <=> ADP + Orthophosphate + 5'-Phosphoribosyl-N-formylglycinamide (R06974, EC 6.3.1.21). Catalysed by phosphoribosylglycinamide formyltransferase 2: purT (J5O04_12465).
(2S,3S)-3-Hydroxy-2-methylbutanoyl-CoA <=> 2-Methylbut-2-enoyl-CoA. (2S,3S)-3-Hydroxy-2-methylbutanoyl-CoA <=> 2-Methylbut-2-enoyl-CoA + H2O (R04204, EC 4.2.1.17). Catalysed by enoyl-CoA hydratase: J5O04_00355.
2-Octaprenyl-6-methoxy-1,4-benzoquinone <=> 2-Octaprenyl-3-methyl-6-methoxy-1,4-benzoquinone. 2-Octaprenyl-6-methoxy-1,4-benzoquinone + S-Adenosyl-L-methionine <=> 2-Octaprenyl-3-methyl-6-methoxy-1,4-benzoquinone + S-Adenosyl-L-homocysteine (R04990). Catalysed by demethylmenaquinone methyltransferase / 2-methoxy-6-polyprenyl-1,4-benzoquinol methylase: J5O04_03310.
Very-long-chain acyl-CoA <=> Very-long-chain alpha-carboxyacyl-CoA. ATP + Very-long-chain acyl-CoA + HCO3- <=> ADP + Orthophosphate + Very-long-chain alpha-carboxyacyl-CoA (R13256, EC 6.4.1.-). Catalysed by acetyl-CoA/propionyl-CoA/long-chain acyl-CoA carboxylase, biotin carboxylase, biotin carboxyl carrier protein: J5O04_04275; long-chain acyl-CoA carboxylase carboxyl transferase subunit: J5O04_00450; propionyl-CoA/long-chain acyl-CoA carboxylase carboxyl transferase subunit: J5O04_04325, J5O04_04340; acyl-CoA carboxylase epsilon subunit: J5O04_04320.
Meromycolic acid <=> Meromycoloyl-[acp Pks13]. ATP + Meromycolic acid + Acyl-carrier protein <=> AMP + Diphosphate + Meromycoloyl-[acp Pks13] (R13274, EC 6.2.1.-). Catalysed by fatty acyl-AMP ligase FadD32: J5O04_00460.
Trehalose mycolic-beta-ketoester <=> Trehalose monomycolate. Trehalose monomycolate + NADP+ <=> Trehalose mycolic-beta-ketoester + NADPH + H+ (R13276). Catalysed by mycolic acid reductase: J5O04_11310.
Trehalose monomycolate <=> Trehalose dimycolate + alpha,alpha-Trehalose. 2 Trehalose monomycolate <=> alpha,alpha-Trehalose + Trehalose dimycolate (R13277, EC 2.3.1.122). Catalysed by diacylglycerol O-acyltransferase / trehalose O-mycolyltransferase / mycolyltransferase Ag85: J5O04_00480.
Links Sinigrin and Sinigrin-6-phosphate. Sinigrin + Protein N(pi)-phospho-L-histidine <=> Sinigrin-6-phosphate + Protein histidine (R13791, EC 2.7.1.-). Catalysed by beta-glucoside PTS system EIICBA component: J5O04_12150.
UDP-glucose <=> D-Glucose 1-phosphate. UTP + D-Glucose 1-phosphate <=> Diphosphate + UDP-glucose (R00289, EC 2.7.7.9). Catalysed by UTP--glucose-1-phosphate uridylyltransferase: J5O04_05480.
Sucrose <=> D-Fructose. Sucrose + H2O <=> D-Fructose + D-Glucose (R00801, EC 3.2.1.20, 3.2.1.26). Catalysed by alpha-glucosidase: J5O04_03605; beta-fructofuranosidase: J5O04_06200.
UDP-glucose <=> alpha,alpha'-Trehalose 6-phosphate. UDP-glucose + alpha-D-Glucose 6-phosphate <=> UDP + alpha,alpha'-Trehalose 6-phosphate (R02737, EC 2.4.1.15). Catalysed by trehalose 6-phosphate synthase: J5O04_11995.
alpha,alpha'-Trehalose 6-phosphate <=> alpha,alpha-Trehalose. alpha,alpha'-Trehalose 6-phosphate + H2O <=> alpha,alpha-Trehalose + Orthophosphate (R02778, EC 3.1.3.12). Catalysed by trehalose 6-phosphate phosphatase: otsB (J5O04_12005).
Enzyme N6-(dihydrolipoyl)lysine + NAD+ <=> Enzyme N6-(lipoyl)lysine + NADH + H+ (R07618, EC 1.8.1.4). Catalysed by dihydrolipoyl dehydrogenase: lpdA.

[Other genes on the map]
J5O04_00455: type I polyketide synthase [K12437]

[Modules complete in this genome]
Valine/isoleucine biosynthesis, pyruvate => valine / 2-oxobutanoate => isoleucine (M00019)
Cysteine biosynthesis, serine => cysteine (M00021)
Shikimate pathway, phosphoenolpyruvate + erythrose-4P => chorismate (M00022)
Tryptophan biosynthesis, chorismate => tryptophan (M00023)
C10-C20 isoprenoid biosynthesis, bacteria (M00364)
C10-C20 isoprenoid biosynthesis, archaea (M00365)
Histidine biosynthesis, PRPP => histidine (M00026)
Threonine biosynthesis, aspartate => homoserine => threonine (M00018)
C5 isoprenoid biosynthesis, non-mevalonate pathway (M00096)
Leucine biosynthesis, 2-oxoisovalerate => 2-oxoisocaproate (M00432)
dTDP-L-Rha biosynthesis, Glc-1P => dTDP-L-Rha (M00793)
